Microbial metabolism in diverse environments - Haematobacter massiliensis (part 1 of 2)
KEGG pathway hml01120
Organism: Haematobacter massiliensis (Prokaryotes > Bacteria > Alphaproteobacteria > Haematobacter)
Derived from the reference map by orthology, which does not show that the pathway is active here.
Class: Pathway map

Reductive pentose phosphate cycle (Calvin cycle) (module M00165, complete in this genome)
Step 1: CO2 + D-Ribulose 1,5-bisphosphate <=> 3-Phospho-D-glycerate. D-Ribulose 1,5-bisphosphate + CO2 + H2O <=> 2 3-Phospho-D-glycerate (R00024, EC 4.1.1.39). Catalysed by ribulose-bisphosphate carboxylase large chain: HmaOT1_10425; ribulose-bisphosphate carboxylase small chain: HmaOT1_10420.
Step 2: 3-Phospho-D-glycerate <=> 3-Phospho-D-glyceroyl phosphate. ATP + 3-Phospho-D-glycerate <=> ADP + 3-Phospho-D-glyceroyl phosphate (R01512, EC 2.7.2.3). Catalysed by phosphoglycerate kinase: pgk (HmaOT1_09640).
Step 3: 3-Phospho-D-glyceroyl phosphate <=> D-Glyceraldehyde 3-phosphate. D-Glyceraldehyde 3-phosphate + Orthophosphate + NAD+ <=> 3-Phospho-D-glyceroyl phosphate + NADH + H+ (R01061, EC 1.2.1.12). Catalysed by glyceraldehyde 3-phosphate dehydrogenase (phosphorylating): HmaOT1_04955, gap (HmaOT1_07285), gap (HmaOT1_10435), gap (HmaOT1_13260).
Step 4: D-Glyceraldehyde 3-phosphate <=> Glycerone phosphate (R01015, EC 5.3.1.1). Catalysed by triosephosphate isomerase (TIM): HmaOT1_10310.
Step 5: D-Glyceraldehyde 3-phosphate + Glycerone phosphate <=> D-Fructose 1,6-bisphosphate. D-Fructose 1,6-bisphosphate <=> Glycerone phosphate + D-Glyceraldehyde 3-phosphate (R01068, EC 4.1.2.13). Catalysed by fructose-bisphosphate aldolase, class I: HmaOT1_09645; fructose-bisphosphate aldolase, class II: HmaOT1_10430.
Step 6: D-Fructose 1,6-bisphosphate <=> D-Fructose 6-phosphate. D-Fructose 1,6-bisphosphate + H2O <=> D-Fructose 6-phosphate + Orthophosphate (R00762, EC 3.1.3.11). Catalysed by fructose-1,6-bisphosphatase I: HmaOT1_10450; fructose-1,6-bisphosphatase II / sedoheptulose-1,7-bisphosphatase: glpX (HmaOT1_08830).
Step 7: D-Fructose 6-phosphate + D-Glyceraldehyde 3-phosphate <=> D-Erythrose 4-phosphate + D-Xylulose 5-phosphate (R01067, EC 2.2.1.1). Catalysed by transketolase: tkt (HmaOT1_07295), tkt (HmaOT1_10440).
Step 8: D-Erythrose 4-phosphate + Glycerone phosphate <=> Sedoheptulose 1,7-bisphosphate. Sedoheptulose 1,7-bisphosphate <=> Glycerone phosphate + D-Erythrose 4-phosphate (R01829, EC 4.1.2.13). Catalysed by fructose-bisphosphate aldolase, class I: HmaOT1_09645; fructose-bisphosphate aldolase, class II: HmaOT1_10430.
Step 9: From the product of step 7: D-Erythrose 4-phosphate + D-Fructose 6-phosphate <=> Sedoheptulose 7-phosphate + D-Glyceraldehyde 3-phosphate. Sedoheptulose 7-phosphate + D-Glyceraldehyde 3-phosphate <=> D-Erythrose 4-phosphate + D-Fructose 6-phosphate (R08575, EC 2.2.1.2). Catalysed by transaldolase: fsa (HmaOT1_03035).
Step 10: From the product of step 8: Sedoheptulose 1,7-bisphosphate <=> Sedoheptulose 7-phosphate. Sedoheptulose 1,7-bisphosphate + H2O <=> Sedoheptulose 7-phosphate + Orthophosphate (R01845, EC 3.1.3.11, 3.1.3.37). Catalysed by fructose-1,6-bisphosphatase II / sedoheptulose-1,7-bisphosphatase: glpX.
Step 11: Sedoheptulose 7-phosphate + D-Glyceraldehyde 3-phosphate <=> D-Ribose 5-phosphate + D-Xylulose 5-phosphate (R01641, EC 2.2.1.1). Catalysed by transketolase: tkt.
Step 12: D-Ribose 5-phosphate <=> D-Ribulose 5-phosphate (R01056, EC 5.3.1.6). Catalysed by ribose 5-phosphate isomerase A: rpiA (HmaOT1_11635).
Step 13: From the product of step 11: D-Xylulose 5-phosphate <=> D-Ribulose 5-phosphate. D-Ribulose 5-phosphate <=> D-Xylulose 5-phosphate (R01529, EC 5.1.3.1). Catalysed by ribulose-phosphate 3-epimerase: HmaOT1_07755, rpe (HmaOT1_10410).
Step 14: D-Ribulose 5-phosphate <=> D-Ribulose 1,5-bisphosphate. ATP + D-Ribulose 5-phosphate <=> ADP + D-Ribulose 1,5-bisphosphate (R01523, EC 2.7.1.19). Catalysed by phosphoribulokinase: HmaOT1_10445.

Entner-Doudoroff pathway, glucose-6P => glyceraldehyde-3P + pyruvate (module M00008, complete in this genome)
Step 1: beta-D-Glucose 6-phosphate <=> D-Glucono-1,5-lactone 6-phosphate. beta-D-Glucose 6-phosphate + NADP+ <=> D-Glucono-1,5-lactone 6-phosphate + NADPH + H+ (R02736, EC 1.1.1.363, 1.1.1.49). Catalysed by glucose-6-phosphate 1-dehydrogenase: zwf (HmaOT1_10150).
Step 2: D-Glucono-1,5-lactone 6-phosphate <=> 6-Phospho-D-gluconate. D-Glucono-1,5-lactone 6-phosphate + H2O <=> 6-Phospho-D-gluconate (R02035, EC 3.1.1.31). Catalysed by 6-phosphogluconolactonase: HmaOT1_10145.
Step 3: 6-Phospho-D-gluconate <=> 2-Dehydro-3-deoxy-6-phospho-D-gluconate. 6-Phospho-D-gluconate <=> 2-Dehydro-3-deoxy-6-phospho-D-gluconate + H2O (R02036, EC 4.2.1.12). Catalysed by phosphogluconate dehydratase: HmaOT1_03315.
Step 4: 2-Dehydro-3-deoxy-6-phospho-D-gluconate <=> D-Glyceraldehyde 3-phosphate + Pyruvate (R05605, EC 4.1.2.14). Catalysed by 2-dehydro-3-deoxyphosphogluconate aldolase / (4S)-4-hydroxy-2-oxoglutarate aldolase: eda (HmaOT1_05930).

Ectoine degradation, ectoine => aspartate (module M00919, complete in this genome)
Step 1: Ectoine <=> N(alpha)-Acetyl-L-2,4-diaminobutyrate. Ectoine + H2O <=> N(alpha)-Acetyl-L-2,4-diaminobutyrate (R09800, EC 3.5.4.44). Catalysed by ectoine hydrolase: doeA (HmaOT1_18505).
Step 2: N(alpha)-Acetyl-L-2,4-diaminobutyrate <=> L-2,4-Diaminobutanoate. N(alpha)-Acetyl-L-2,4-diaminobutyrate + H2O <=> L-2,4-Diaminobutanoate + Acetate (R09801, EC 3.5.1.125). Catalysed by N2-acetyl-L-2,4-diaminobutanoate deacetylase: doeB (HmaOT1_18510).
Step 3: L-2,4-Diaminobutanoate <=> L-Aspartate 4-semialdehyde. L-Glutamate + L-Aspartate 4-semialdehyde <=> 2-Oxoglutarate + L-2,4-Diaminobutanoate (R06977, EC 2.6.1.76). Catalysed by L-2,4-diaminobutyrate transaminase: HmaOT1_18520.
Step 4: L-Aspartate 4-semialdehyde <=> L-Aspartate. L-Aspartate 4-semialdehyde + NAD+ + H2O <=> L-Aspartate + NADH + H+ (R09805, EC 1.2.1.-). Catalysed by aspartate-semialdehyde dehydrogenase: HmaOT1_18515.

Assimilatory nitrate reduction, nitrate => ammonia (module M00531, complete in this genome)
Step 1: Nitrate <=> Nitrite. Nitrite + Acceptor + H2O <=> Nitrate + Reduced acceptor (R00798, EC 1.7.99.-). Catalysed by assimilatory nitrate reductase catalytic subunit: HmaOT1_19000.
Step 2: Nitrite <=> Ammonia. Ammonia + 3 NAD+ + 2 H2O <=> Nitrite + 3 NADH + 3 H+ (R00787, EC 1.7.1.4). Catalysed by nitrite reductase [NAD(P)H] small subunit: nirD (HmaOT1_18995); nitrite reductase [NAD(P)H] large subunit: HmaOT1_18990. Alternatively: Ammonia + 3 NADP+ + 2 H2O <=> Nitrite + 3 NADPH + 3 H+ (R00789, EC 1.7.1.4). Catalysed by nitrite reductase [NAD(P)H] small subunit: nirD; nitrite reductase [NAD(P)H] large subunit: HmaOT1_18990.

Phosphate acetyltransferase-acetate kinase pathway, acetyl-CoA => acetate (module M00579, complete in this genome)
Step 1: Acetyl-CoA <=> Acetyl phosphate. Acetyl-CoA + Orthophosphate <=> CoA + Acetyl phosphate (R00230, EC 2.3.1.8). Catalysed by phosphate acetyltransferase: HmaOT1_01110.
Step 2: Acetyl phosphate <=> Acetate. ATP + Acetate <=> ADP + Acetyl phosphate (R00315, EC 2.7.2.1). Catalysed by acetate kinase: HmaOT1_01105.

CAM (Crassulacean acid metabolism), light (module M00169, complete in this genome)
Step 1: (S)-Malate <=> Pyruvate + CO2. (S)-Malate + NADP+ <=> Pyruvate + CO2 + NADPH + H+ (R00216, EC 1.1.1.40). Catalysed by malate dehydrogenase (oxaloacetate-decarboxylating)(NADP+): HmaOT1_03390.
Step 2: Pyruvate <=> Phosphoenolpyruvate. ATP + Pyruvate + Orthophosphate <=> AMP + Phosphoenolpyruvate + Diphosphate (R00206, EC 2.7.9.1). Catalysed by pyruvate, orthophosphate dikinase: HmaOT1_04675.

Pentose phosphate pathway (Pentose phosphate cycle) (module M00004, partly present)
Step 1: beta-D-Glucose 6-phosphate <=> D-Glucono-1,5-lactone 6-phosphate. Reaction R02736 (zwf), as in step 1 of module M00008. Alternatively: beta-D-Glucose 6-phosphate + NAD+ <=> D-Glucono-1,5-lactone 6-phosphate + NADH + H+ (R10907, EC 1.1.1.363). Catalysed by glucose-6-phosphate 1-dehydrogenase: zwf.
Step 2: D-Glucono-1,5-lactone 6-phosphate <=> 6-Phospho-D-gluconate. Reaction R02035 (HmaOT1_10145), as in step 2 of module M00008.
Step 3: 6-Phospho-D-gluconate <=> D-Ribulose 5-phosphate. Reaction R01528 or R10221. No gene is listed for this step.
Step 4: D-Ribulose 5-phosphate <=> D-Xylulose 5-phosphate. Reaction R01529 (HmaOT1_07755, rpe), as in step 13 of module M00165.
Step 5: From the product of step 3: D-Ribulose 5-phosphate <=> D-Ribose 5-phosphate. Reaction R01056 (rpiA), as in step 12 of module M00165.
Step 6: D-Ribose 5-phosphate + D-Xylulose 5-phosphate <=> Sedoheptulose 7-phosphate + D-Glyceraldehyde 3-phosphate. Reaction R01641 (tkt), as in step 11 of module M00165.
Step 7: Sedoheptulose 7-phosphate + D-Glyceraldehyde 3-phosphate <=> D-Erythrose 4-phosphate + D-Fructose 6-phosphate. Reaction R08575 (fsa), as in step 9 of module M00165.
Step 8: D-Erythrose 4-phosphate + D-Xylulose 5-phosphate <=> D-Fructose 6-phosphate + D-Glyceraldehyde 3-phosphate. Reaction R01067 (tkt), as in step 7 of module M00165.
Step 9: D-Fructose 6-phosphate <=> alpha-D-Glucose 6-phosphate. alpha-D-Glucose 6-phosphate <=> D-Fructose 6-phosphate (R13199, EC 5.3.1.9). Catalysed by glucose-6-phosphate isomerase: HmaOT1_10140.
Step 10: alpha-D-Glucose 6-phosphate <=> beta-D-Glucose 6-phosphate (R02739, EC 5.3.1.9). Catalysed by glucose-6-phosphate isomerase: HmaOT1_10140.

Reductive citrate cycle (Arnon-Buchanan cycle) (module M00173, partly present)
Step 1: Acetyl-CoA <=> Pyruvate. Reaction R01196 or R10866. No gene is listed for this step.
Step 2: Pyruvate <=> Phosphoenolpyruvate. Reaction R00206 (HmaOT1_04675), as in step 2 of module M00169.
Step 3: Phosphoenolpyruvate <=> Oxaloacetate. Reaction R00345. No gene is listed for this step.
- Alternative to steps 2-3: Pyruvate <=> Oxaloacetate. ATP + Pyruvate + HCO3- <=> ADP + Orthophosphate + Oxaloacetate (R00344, EC 6.4.1.1). Catalysed by pyruvate carboxylase: HmaOT1_12390.
Step 4: Oxaloacetate <=> (S)-Malate. (S)-Malate + NAD+ <=> Oxaloacetate + NADH + H+ (R00342, EC 1.1.1.37). Catalysed by malate dehydrogenase: mdh (HmaOT1_03950).
Step 5: (S)-Malate <=> Fumarate. (S)-Malate <=> Fumarate + H2O (R01082, EC 4.2.1.2). Catalysed by fumarate hydratase, class II: fumC (HmaOT1_07650).
Step 6: Fumarate <=> Succinate. Quinone + Succinate <=> Hydroquinone + Fumarate (R02164, EC 1.3.5.1). Catalysed by succinate dehydrogenase flavoprotein subunit: HmaOT1_03980; succinate dehydrogenase iron-sulfur subunit: HmaOT1_03990; succinate dehydrogenase cytochrome b subunit: sdhC (HmaOT1_03970); succinate dehydrogenase membrane anchor subunit: sdhD (HmaOT1_03975).
Step 7: Succinate <=> Succinyl-CoA. ATP + Succinate + CoA <=> ADP + Orthophosphate + Succinyl-CoA (R00405, EC 6.2.1.5). Catalysed by succinyl-CoA synthetase alpha subunit: sucD (HmaOT1_03940); succinyl-CoA synthetase beta subunit: HmaOT1_03945.
Step 8: Succinyl-CoA <=> 2-Oxoglutarate. Reaction R01197. No gene is listed for this step.
Step 9: 2-Oxoglutarate <=> Isocitrate. Isocitrate + NADP+ <=> 2-Oxoglutarate + CO2 + NADPH + H+ (R00267, EC 1.1.1.42). Catalysed by isocitrate dehydrogenase: HmaOT1_08455.
Step 10: Isocitrate <=> cis-Aconitate. Isocitrate <=> cis-Aconitate + H2O (R01900, EC 4.2.1.3). Catalysed by aconitate hydratase: acnA (HmaOT1_07685).
Step 11: cis-Aconitate <=> Citrate. Citrate <=> cis-Aconitate + H2O (R01325, EC 4.2.1.3). Catalysed by aconitate hydratase: acnA.
Step 12: Citrate <=> (3S)-Citryl-CoA. Reaction R01322. No gene is listed for this step.
Step 13: (3S)-Citryl-CoA <=> Oxaloacetate + Acetyl-CoA. Reaction R00354. No gene is listed for this step.

Phenylacetate degradation, phenylaxetate => acetyl-CoA/succinyl-CoA (module M00878, partly present)
Step 1: Phenylacetic acid <=> Phenylacetyl-CoA. ATP + Phenylacetic acid + CoA <=> AMP + Diphosphate + Phenylacetyl-CoA (R02539, EC 6.2.1.30). Catalysed by phenylacetate-CoA ligase: paaF (HmaOT1_14170).
Step 2: Phenylacetyl-CoA <=> 2-(1,2-Epoxy-1,2-dihydrophenyl)acetyl-CoA. Phenylacetyl-CoA + Oxygen + NADPH + H+ <=> 2-(1,2-Epoxy-1,2-dihydrophenyl)acetyl-CoA + H2O + NADP+ (R09838, EC 1.14.13.149). Catalysed by ring-1,2-phenylacetyl-CoA epoxidase subunit PaaA: HmaOT1_14185, HmaOT1_14210; ring-1,2-phenylacetyl-CoA epoxidase subunit PaaB: HmaOT1_14205; ring-1,2-phenylacetyl-CoA epoxidase subunit PaaC: paaI (HmaOT1_14200); ring-1,2-phenylacetyl-CoA epoxidase subunit PaaD: paaJ (HmaOT1_14195); ring-1,2-phenylacetyl-CoA epoxidase subunit PaaE: paaK (HmaOT1_14190).
Step 3: 2-(1,2-Epoxy-1,2-dihydrophenyl)acetyl-CoA <=> 2-Oxepin-2(3H)-ylideneacetyl-CoA (R09837, EC 5.3.3.18). Catalysed by 2-(1,2-epoxy-1,2-dihydrophenyl)acetyl-CoA isomerase: HmaOT1_05845, HmaOT1_05995, paaB (HmaOT1_14160), HmaOT1_16075, HmaOT1_18725.
Step 4: 2-Oxepin-2(3H)-ylideneacetyl-CoA <=> 3-Oxo-5,6-dehydrosuberyl-CoA semialdehyde. 2-Oxepin-2(3H)-ylideneacetyl-CoA + H2O <=> 3-Oxo-5,6-dehydrosuberyl-CoA semialdehyde (R09836, EC 3.3.2.12). Catalysed by oxepin-CoA hydrolase / 3-oxo-5,6-dehydrosuberyl-CoA semialdehyde dehydrogenase: paaZ (HmaOT1_14180).
Step 5: 3-Oxo-5,6-dehydrosuberyl-CoA semialdehyde <=> 3-Oxo-5,6-dehydrosuberyl-CoA. 3-Oxo-5,6-dehydrosuberyl-CoA semialdehyde + NADP+ + H2O <=> 3-Oxo-5,6-dehydrosuberyl-CoA + NADPH + H+ (R09820, EC 1.2.1.91). Catalysed by oxepin-CoA hydrolase / 3-oxo-5,6-dehydrosuberyl-CoA semialdehyde dehydrogenase: paaZ.
Step 6: 3-Oxo-5,6-dehydrosuberyl-CoA <=> 5-Carboxy-2-pentenoyl-CoA. 3-Oxo-5,6-dehydrosuberyl-CoA + CoA <=> 5-Carboxy-2-pentenoyl-CoA + Acetyl-CoA (R09839, EC 2.3.1.223). Catalysed by 2-(1,2-epoxy-1,2-dihydrophenyl)acetyl-CoA isomerase: HmaOT1_05845, HmaOT1_05995, paaB, HmaOT1_16075, HmaOT1_18725.
Step 7: 5-Carboxy-2-pentenoyl-CoA <=> (3S)-3-Hydroxyadipyl-CoA. 5-Carboxy-2-pentenoyl-CoA + H2O <=> (3S)-3-Hydroxyadipyl-CoA (R06942, EC 4.2.1.17). Catalysed by 3-hydroxyacyl-CoA dehydrogenase / enoyl-CoA hydratase / 3-hydroxybutyryl-CoA epimerase: HmaOT1_03430, HmaOT1_05840, HmaOT1_14920.
Step 8: (3S)-3-Hydroxyadipyl-CoA <=> 3-Oxoadipyl-CoA. (3S)-3-Hydroxyadipyl-CoA + NAD+ <=> 3-Oxoadipyl-CoA + NADH + H+ (R06941, EC 1.1.1.157, 1.1.1.35). Catalysed by 3-hydroxybutyryl-CoA dehydrogenase: HmaOT1_10925; 3-hydroxyacyl-CoA dehydrogenase / enoyl-CoA hydratase / 3-hydroxybutyryl-CoA epimerase: HmaOT1_03430, HmaOT1_05840, HmaOT1_14920.
Step 9: 3-Oxoadipyl-CoA <=> Succinyl-CoA. Succinyl-CoA + Acetyl-CoA <=> CoA + 3-Oxoadipyl-CoA (R00829, EC 2.3.1.174). Catalysed by 3-oxoadipyl-CoA thiolase: pcaF (HmaOT1_05365).

Ethylmalonyl pathway (module M00373, partly present)
Step 1: Acetyl-CoA <=> Acetoacetyl-CoA. 2 Acetyl-CoA <=> CoA + Acetoacetyl-CoA (R00238, EC 2.3.1.9). Catalysed by acetyl-CoA C-acetyltransferase: HmaOT1_03435, HmaOT1_05835, HmaOT1_06095, HmaOT1_11660, HmaOT1_12215, HmaOT1_14915, HmaOT1_16120, HmaOT1_16825, HmaOT1_17805, HmaOT1_18720.
Step 2: Acetoacetyl-CoA <=> (R)-3-Hydroxybutanoyl-CoA. (R)-3-Hydroxybutanoyl-CoA + NADP+ <=> Acetoacetyl-CoA + NADPH + H+ (R01977, EC 1.1.1.36). Catalysed by acetoacetyl-CoA reductase: HmaOT1_11665.
Step 3: (R)-3-Hydroxybutanoyl-CoA <=> Crotonoyl-CoA. Reaction R03027. No gene is listed for this step.
Step 4: Crotonoyl-CoA <=> (2S)-Ethylmalonyl-CoA. Reaction R09291. No gene is listed for this step.
Step 5: (2S)-Ethylmalonyl-CoA <=> (2R)-Ethylmalonyl-CoA (R09979, EC 5.1.99.1). Catalysed by methylmalonyl-CoA/ethylmalonyl-CoA epimerase: mce (HmaOT1_03800).
Step 6: (2R)-Ethylmalonyl-CoA <=> (2S)-Methylsuccinyl-CoA. Reaction R09292. No gene is listed for this step.
Step 7: (2S)-Methylsuccinyl-CoA <=> 2-Methylfumaryl-CoA. Reaction R09293. No gene is listed for this step.
Step 8: 2-Methylfumaryl-CoA <=> L-erythro-3-Methylmalyl-CoA. Reaction R05076. No gene is listed for this step.
Step 9: L-erythro-3-Methylmalyl-CoA <=> Propanoyl-CoA + Glyoxylate. Reaction R00934. No gene is listed for this step.
Step 10: Glyoxylate <=> L-Malyl-CoA. Reaction R00473. No gene is listed for this step.
Step 11: L-Malyl-CoA <=> (S)-Malate. L-Malyl-CoA + H2O <=> (S)-Malate + CoA (R10612, EC 3.1.2.30). Catalysed by (3S)-malyl-CoA thioesterase: HmaOT1_03960.
Step 12: From the product of step 9: Propanoyl-CoA <=> (S)-Methylmalonyl-CoA. ATP + Propanoyl-CoA + HCO3- <=> ADP + Orthophosphate + (S)-Methylmalonyl-CoA (R01859, EC 6.4.1.3). Catalysed by propionyl-CoA carboxylase alpha subunit: HmaOT1_05465; propionyl-CoA carboxylase beta subunit: HmaOT1_05450; acetyl-CoA/propionyl-CoA/long-chain acyl-CoA carboxylase, biotin carboxylase, biotin carboxyl carrier protein: HmaOT1_15180.
Step 13: (S)-Methylmalonyl-CoA <=> (R)-Methylmalonyl-CoA. (R)-Methylmalonyl-CoA <=> (S)-Methylmalonyl-CoA (R02765, EC 5.1.99.1). Catalysed by methylmalonyl-CoA/ethylmalonyl-CoA epimerase: mce.
Step 14: (R)-Methylmalonyl-CoA <=> Succinyl-CoA (R00833, EC 5.4.99.2). Catalysed by methylmalonyl-CoA mutase: HmaOT1_05475.

Lysine degradation, bacteria, L-lysine => glutarate => succinate/acetyl-CoA (module M00957, partly present)
Step 1: L-Lysine <=> 5-Aminopentanamide. L-Lysine + Oxygen <=> 5-Aminopentanamide + CO2 + H2O (R00449, EC 1.13.12.2). Catalysed by lysine 2-monooxygenase: HmaOT1_17940.
Step 2: 5-Aminopentanamide <=> 5-Aminopentanoate. Reaction R02273. No gene is listed for this step.
Step 3: 5-Aminopentanoate <=> 5-Oxopentanoate. Reaction R02274. No gene is listed for this step.
Step 4: 5-Oxopentanoate <=> Glutarate. 5-Oxopentanoate + NAD+ + H2O <=> Glutarate + NADH + H+ (R02401, EC 1.2.1.20). Catalysed by succinate-semialdehyde dehydrogenase / glutarate-semialdehyde dehydrogenase: HmaOT1_13420, HmaOT1_14485, HmaOT1_16950.
Step 5: Glutarate + 2-Oxoglutarate <=> (S)-2-Hydroxyglutarate + Succinate. Reaction R12216. No gene is listed for this step.
Step 6: (S)-2-Hydroxyglutarate <=> 2-Oxoglutarate. Reaction R12217. No gene is listed for this step.
Step 7: From the product of step 4: Glutarate <=> Glutaryl-CoA. Glutarate + Succinyl-CoA <=> Glutaryl-CoA + Succinate (R13035, EC 2.8.3.-). Catalysed by glutaryl-CoA transferase: HmaOT1_05630.
Step 8: Glutaryl-CoA <=> Crotonoyl-CoA. Glutaryl-CoA + Electron-transferring flavoprotein <=> Crotonoyl-CoA + Reduced electron-transferring flavoprotein + CO2 (R02488, EC 1.3.8.6). Catalysed by glutaryl-CoA dehydrogenase: HmaOT1_05625.
Step 9: Crotonoyl-CoA <=> (S)-3-Hydroxybutanoyl-CoA. (S)-3-Hydroxybutanoyl-CoA <=> Crotonoyl-CoA + H2O (R03026, EC 4.2.1.17). Catalysed by 3-hydroxyacyl-CoA dehydrogenase / enoyl-CoA hydratase / 3-hydroxybutyryl-CoA epimerase: HmaOT1_03430, HmaOT1_05840, HmaOT1_14920.
Step 10: (S)-3-Hydroxybutanoyl-CoA <=> Acetoacetyl-CoA. (S)-3-Hydroxybutanoyl-CoA + NAD+ <=> Acetoacetyl-CoA + NADH + H+ (R01975, EC 1.1.1.35). Catalysed by 3-hydroxyacyl-CoA dehydrogenase / enoyl-CoA hydratase / 3-hydroxybutyryl-CoA epimerase: HmaOT1_03430, HmaOT1_05840, HmaOT1_14920; 3-hydroxyacyl-CoA dehydrogenase: HmaOT1_16095, HmaOT1_16830, HmaOT1_18755.
Step 11: Acetoacetyl-CoA <=> Acetyl-CoA. Reaction R00238 (HmaOT1_03435, HmaOT1_05835, HmaOT1_06095, HmaOT1_11660, HmaOT1_12215, HmaOT1_14915, HmaOT1_16120, HmaOT1_16825, HmaOT1_17805, HmaOT1_18720), as in step 1 of module M00373.

Formaldehyde assimilation, serine pathway (module M00346, partly present)
Step 1: Glycine <=> L-Serine. 5,10-Methylenetetrahydrofolate + Glycine + H2O <=> Tetrahydrofolate + L-Serine (R00945, EC 2.1.2.1). Catalysed by glycine hydroxymethyltransferase: HmaOT1_09980.
Step 2: L-Serine <=> Hydroxypyruvate. L-Serine + Glyoxylate <=> Hydroxypyruvate + Glycine (R00588, EC 2.6.1.45). Catalysed by alanine-glyoxylate transaminase / serine-glyoxylate transaminase / serine-pyruvate transaminase: HmaOT1_09360.
Step 3: Hydroxypyruvate <=> D-Glycerate. D-Glycerate + NAD+ <=> Hydroxypyruvate + NADH + H+ (R01388, EC 1.1.1.81). Catalysed by glyoxylate/hydroxypyruvate reductase: HmaOT1_05145, HmaOT1_13375.
Step 4: D-Glycerate <=> 2-Phospho-D-glycerate. D-Glycerate + ATP <=> 2-Phospho-D-glycerate + ADP (R08572, EC 2.7.1.165). Catalysed by glycerate 2-kinase: HmaOT1_07130.
Step 5: 2-Phospho-D-glycerate <=> Phosphoenolpyruvate. 2-Phospho-D-glycerate <=> Phosphoenolpyruvate + H2O (R00658, EC 4.2.1.11). Catalysed by enolase 1/2/3: HmaOT1_11125.
Step 6: Phosphoenolpyruvate <=> Oxaloacetate. Reaction R00345. No gene is listed for this step.
Step 7: Oxaloacetate <=> (S)-Malate. Reaction R00342 (mdh), as in step 4 of module M00173.
Step 8: (S)-Malate <=> L-Malyl-CoA. Reaction R01256. No gene is listed for this step.
Step 9: L-Malyl-CoA <=> Glyoxylate. Reaction R00473. No gene is listed for this step.
Step 10: Glyoxylate <=> Glycine. Reaction R00588 (HmaOT1_09360), as in step 2 of module M00346.

Ectoine biosynthesis, aspartate => ectoine (module M00033, partly present)
Step 1: L-Aspartate <=> 4-Phospho-L-aspartate. ATP + L-Aspartate <=> ADP + 4-Phospho-L-aspartate (R00480, EC 2.7.2.4). Catalysed by aspartate kinase: HmaOT1_05245.
Step 2: 4-Phospho-L-aspartate <=> L-Aspartate 4-semialdehyde. L-Aspartate 4-semialdehyde + Orthophosphate + NADP+ <=> 4-Phospho-L-aspartate + NADPH + H+ (R02291, EC 1.2.1.11). Catalysed by aspartate-semialdehyde dehydrogenase: HmaOT1_12615.
Step 3: L-Aspartate 4-semialdehyde <=> L-2,4-Diaminobutanoate. Reaction R06977 (HmaOT1_18520), as in step 3 of module M00919.
Step 4: L-2,4-Diaminobutanoate <=> N(gamma)-Acetyldiaminobutyrate. Reaction R06978. No gene is listed for this step.
Step 5: N(gamma)-Acetyldiaminobutyrate <=> Ectoine. N(gamma)-Acetyldiaminobutyrate <=> H2O + Ectoine (R06979, EC 4.2.1.108). Catalysed by L-ectoine synthase: HmaOT1_08890.

Benzoate degradation, cyclohexanecarboxylic acid =>pimeloyl-CoA (module M00540, partly present)
Step 1: Cyclohexane-1-carboxylate <=> Cyclohexane-1-carbonyl-CoA. Cyclohexane-1-carboxylate + CoA + ATP <=> Cyclohexane-1-carbonyl-CoA + AMP + Diphosphate (R05620, EC 6.2.1.-). Catalysed by cyclohexanecarboxylate-CoA ligase: aliA (HmaOT1_17300).
Step 2: Cyclohexane-1-carbonyl-CoA <=> Cyclohex-1-ene-1-carbonyl-CoA. Cyclohexane-1-carbonyl-CoA + Acceptor <=> Cyclohex-1-ene-1-carbonyl-CoA + Reduced acceptor (R05619, EC 1.3.-.-). Catalysed by cyclohexanecarboxyl-CoA dehydrogenase: aliB (HmaOT1_17295).
Step 3: Cyclohex-1-ene-1-carbonyl-CoA <=> 2-Hydroxycyclohexane-1-carbonyl-CoA. Reaction R05600. No gene is listed for this step.
Step 4: 2-Hydroxycyclohexane-1-carbonyl-CoA <=> 2-Oxocyclohexane-1-carbonyl-CoA. 2-Hydroxycyclohexane-1-carbonyl-CoA + NAD+ <=> 2-Oxocyclohexane-1-carbonyl-CoA + NADH + H+ (R05582, EC 1.1.1.-). Catalysed by 2-hydroxycyclohexanecarboxyl-CoA dehydrogenase: HmaOT1_17285.
Step 5: 2-Oxocyclohexane-1-carbonyl-CoA <=> Pimeloyl-CoA. 2-Oxocyclohexane-1-carbonyl-CoA + H2O <=> Pimeloyl-CoA (R05592, EC 3.1.2.-). Catalysed by 2-ketocyclohexanecarboxyl-CoA hydrolase: badI (HmaOT1_17290).

Catechol ortho-cleavage, catechol => 3-oxoadipate (module M00568, partly present)
Step 1: Catechol <=> cis,cis-Muconate. Reaction R00817. No gene is listed for this step.
Step 2: cis,cis-Muconate <=> (S)-5-Oxo-2,5-dihydrofuran-2-acetate. Reaction R06989. No gene is listed for this step.
Step 3: (S)-5-Oxo-2,5-dihydrofuran-2-acetate <=> 2-Oxo-2,3-dihydrofuran-5-acetate (R06990, EC 5.3.3.4). Catalysed by muconolactone D-isomerase: catC (HmaOT1_14085).
Step 4: 2-Oxo-2,3-dihydrofuran-5-acetate <=> 3-Oxoadipate. 2-Oxo-2,3-dihydrofuran-5-acetate + H2O <=> 3-Oxoadipate (R02991, EC 3.1.1.24). Catalysed by 3-oxoadipate enol-lactonase: pcaD (HmaOT1_14095).

Dimethylsulfoniopropionate (DMSP) degradation, demethylation pathway, DMSP => methanethiol (module M00990, partly present)
Step 1: S,S-Dimethyl-beta-propiothetin <=> 3-(Methylthio)propanoate. Reaction R10333. No gene is listed for this step.
Step 2: 3-(Methylthio)propanoate <=> 3-(Methylthio)propanoyl-CoA. ATP + 3-(Methylthio)propanoate + CoA <=> AMP + Diphosphate + 3-(Methylthio)propanoyl-CoA (R10820, EC 6.2.1.44). Catalysed by 3-(methylthio)propionyl---CoA ligase: HmaOT1_10185, HmaOT1_13455.
Step 3: 3-(Methylthio)propanoyl-CoA <=> 3-(Methylthio)acryloyl-CoA. 3-(Methylthio)propanoyl-CoA + Acceptor <=> 3-(Methylthio)acryloyl-CoA + Reduced acceptor (R11130, EC 1.3.99.41). Catalysed by 3-(methylsulfanyl)propanoyl-CoA dehydrogenase: HmaOT1_03445, HmaOT1_11745.
Step 4: 3-(Methylthio)acryloyl-CoA <=> Methanethiol + Acetaldehyde. Reaction R10936. No gene is listed for this step.

Further reactions
- Acetyl-CoA <=> Malonyl-CoA. ATP + Acetyl-CoA + HCO3- <=> ADP + Orthophosphate + Malonyl-CoA (R00742, EC 6.4.1.2). Catalysed by acetyl-CoA carboxylase, biotin carboxylase subunit: accC (HmaOT1_04175); acetyl-CoA carboxylase carboxyl transferase subunit alpha: HmaOT1_06640; acetyl-CoA carboxylase carboxyl transferase subunit beta: HmaOT1_12195; acetyl-CoA carboxylase biotin carboxyl carrier protein: accB (HmaOT1_04180); acetyl-CoA/propionyl-CoA/long-chain acyl-CoA carboxylase, biotin carboxylase, biotin carboxyl carrier protein: HmaOT1_15180.
- 3-Hydroxypropionyl-CoA <=> Propenoyl-CoA. 3-Hydroxypropionyl-CoA <=> Propenoyl-CoA + H2O (R03045, EC 4.2.1.17). Catalysed by 3-hydroxyacyl-CoA dehydrogenase / enoyl-CoA hydratase / 3-hydroxybutyryl-CoA epimerase: HmaOT1_03430, HmaOT1_05840, HmaOT1_14920.
- 3-Methylfumaryl-CoA <=> (3S)-Citramalyl-CoA. 3-Methylfumaryl-CoA + H2O <=> (3S)-Citramalyl-CoA (R09282, EC 4.2.1.153). Catalysed by 3-methylfumaryl-CoA hydratase: HmaOT1_14850.
- Catechol <=> 2-Hydroxymuconate semialdehyde. Catechol + Oxygen <=> 2-Hydroxymuconate semialdehyde (R00816, EC 1.13.11.2). Catalysed by catechol 2,3-dioxygenase: HmaOT1_14005; catechol 2,3-dioxygenase: HmaOT1_10250.
- 4-Methylcatechol <=> 2-Hydroxy-5-methyl-cis,cis-muconic semialdehyde. 4-Methylcatechol + Oxygen <=> 2-Hydroxy-5-methyl-cis,cis-muconic semialdehyde (R05295, EC 1.13.11.2). Catalysed by catechol 2,3-dioxygenase: HmaOT1_14005; catechol 2,3-dioxygenase: HmaOT1_10250.
- Oxaloacetate + Acetyl-CoA <=> Citrate. Citrate + CoA <=> Acetyl-CoA + H2O + Oxaloacetate (R00351, EC 2.3.3.1). Catalysed by citrate synthase: gltA (HmaOT1_06015).
- Isocitrate <=> Oxalosuccinate. Isocitrate + NADP+ <=> Oxalosuccinate + NADPH + H+ (R01899, EC 1.1.1.42). Catalysed by isocitrate dehydrogenase: HmaOT1_08455.
- Oxalosuccinate <=> 2-Oxoglutarate. Oxalosuccinate <=> 2-Oxoglutarate + CO2 (R00268, EC 1.1.1.42). Catalysed by isocitrate dehydrogenase: HmaOT1_08455.
- 2-Oxoglutarate <=> L-Glutamate. L-Glutamate + NADP+ + H2O <=> 2-Oxoglutarate + Ammonia + NADPH + H+ (R00248, EC 1.4.1.13, 1.4.1.3). Catalysed by glutamate dehydrogenase (NAD(P)+): HmaOT1_08810, HmaOT1_16550; glutamate synthase (NADPH) large chain: gltB (HmaOT1_03280); glutamate synthase (NADPH) small chain: HmaOT1_03270.
- Delta1-Piperideine-2-carboxylate <=> L-Pipecolate. L-Pipecolate + NADP+ <=> Delta1-Piperideine-2-carboxylate + NADPH + H+ (R02203, EC 1.5.1.21). Catalysed by delta1-piperideine-2-carboxylate reductase: HmaOT1_15355.
- trans-Cinnamate <=> cis-3-(3-Carboxyethenyl)-3,5-cyclohexadiene-1,2-diol. trans-Cinnamate + Oxygen + NADH + H+ <=> cis-3-(3-Carboxyethenyl)-3,5-cyclohexadiene-1,2-diol + NAD+ (R06783, EC 1.14.12.19). Catalysed by 3-phenylpropionate/trans-cinnamate dioxygenase ferredoxin reductase component: HmaOT1_02575, HmaOT1_13840.
- p-Tolualdehyde <=> Toluate. p-Tolualdehyde + NADP+ + H2O <=> Toluate + NADPH + H+ (R05289, EC 1.2.1.28). Catalysed by benzaldehyde dehydrogenase (NAD): HmaOT1_17070.
- 2-Methylbenzaldehyde <=> o-Toluate. 2-Methylbenzaldehyde + NADP+ + H2O <=> o-Toluate + NADPH + H+ (R05663, EC 1.2.1.28). Catalysed by benzaldehyde dehydrogenase (NAD): HmaOT1_17070.
- 3-Methylbenzaldehyde <=> m-Methylbenzoate. 3-Methylbenzaldehyde + NADP+ + H2O <=> m-Methylbenzoate + NADPH + H+ (R05664, EC 1.2.1.28). Catalysed by benzaldehyde dehydrogenase (NAD): HmaOT1_17070.
- Acetate <=> Acetyl-CoA. ATP + Acetate + CoA <=> AMP + Diphosphate + Acetyl-CoA (R00235, EC 6.2.1.1). Catalysed by acetyl-CoA synthetase: acs (HmaOT1_02980), HmaOT1_05275, HmaOT1_16420.
- Formate + Tetrahydrofolate <=> 10-Formyltetrahydrofolate. Tetrahydrofolate + Formate + ATP <=> ADP + Orthophosphate + 10-Formyltetrahydrofolate (R00943, EC 6.3.4.3). Catalysed by formate--tetrahydrofolate ligase: HmaOT1_13255.
- 10-Formyltetrahydrofolate <=> 5,10-Methenyltetrahydrofolate. 5,10-Methenyltetrahydrofolate + H2O <=> 10-Formyltetrahydrofolate + H+ (R01655, EC 3.5.4.9). Catalysed by methylenetetrahydrofolate dehydrogenase (NADP+) / methenyltetrahydrofolate cyclohydrolase: folD (HmaOT1_13245).
- 5,10-Methenyltetrahydrofolate <=> 5,10-Methylenetetrahydrofolate. 5,10-Methylenetetrahydrofolate + NADP+ <=> 5,10-Methenyltetrahydrofolate + NADPH (R01220, EC 1.5.1.5). Catalysed by methylenetetrahydrofolate dehydrogenase (NADP+) / methenyltetrahydrofolate cyclohydrolase: folD.
- 5,10-Methylenetetrahydrofolate <=> 5-Methyltetrahydrofolate. 5-Methyltetrahydrofolate + NAD+ <=> 5,10-Methylenetetrahydrofolate + NADH + H+ (R07168, EC 1.5.1.54). Catalysed by methylenetetrahydrofolate reductase (NADH): metF (HmaOT1_09325).
- Maleic acid <=> Fumarate (R01087, EC 5.2.1.1). Catalysed by maleate isomerase: HmaOT1_18490.
- (2R)-3-Sulfolactate <=> 3-Sulfopyruvate. (2R)-3-Sulfolactate + NAD+ <=> 3-Sulfopyruvate + NADH + H+ (R07136, EC 1.1.1.37). Catalysed by malate dehydrogenase: mdh.
- Trimethylamine <=> 2-(Methylthio)ethanesulfonate. Trimethylamine + Coenzyme M <=> 2-(Methylthio)ethanesulfonate + Dimethylamine (R09124, EC 2.1.1.250). Catalysed by trimethylamine---corrinoid protein Co-methyltransferase: HmaOT1_11525.
- 3-Oxopropanoate <=> Acetyl-CoA. 3-Oxopropanoate + CoA + NAD+ <=> Acetyl-CoA + CO2 + NADH + H+ (R00705, EC 1.2.1.18, 1.2.1.27). Catalysed by malonate-semialdehyde dehydrogenase (acetylating) / methylmalonate-semialdehyde dehydrogenase: mmsA (HmaOT1_06860).
- 3-Oxopropanoate <=> Acetyl-CoA. 3-Oxopropanoate + CoA + NADP+ <=> Acetyl-CoA + CO2 + NADPH + H+ (R00706, EC 1.2.1.18). Catalysed by malonate-semialdehyde dehydrogenase (acetylating) / methylmalonate-semialdehyde dehydrogenase: mmsA.
- Oxaloacetate <=> Phosphoenolpyruvate. ATP + Oxaloacetate <=> ADP + Phosphoenolpyruvate + CO2 (R00341, EC 4.1.1.49). Catalysed by phosphoenolpyruvate carboxykinase (ATP): HmaOT1_10955.
- Sulfate <=> Adenylyl sulfate. ATP + Sulfate <=> Diphosphate + Adenylyl sulfate (R00529, EC 2.7.7.4). Catalysed by sulfate adenylyltransferase: HmaOT1_04765.
- 3'-Phosphoadenylyl sulfate <=> Sulfite. Thioredoxin + 3'-Phosphoadenylyl sulfate <=> Thioredoxin disulfide + Sulfite + Adenosine 3',5'-bisphosphate (R02021, EC 1.8.4.8). Catalysed by phosphoadenosine phosphosulfate reductase: HmaOT1_02155.
- Sulfite <=> Hydrogen sulfide. Hydrogen sulfide + 3 NADP+ + 3 H2O <=> Sulfite + 3 NADPH + 3 H+ (R00858, EC 1.8.1.2). Catalysed by sulfite reductase (NADPH) hemoprotein beta-component: HmaOT1_02160.
- Benzaldehyde <=> Benzoate. Benzaldehyde + NAD+ + H2O <=> Benzoate + NADH + H+ (R01419, EC 1.2.1.28). Catalysed by benzaldehyde dehydrogenase (NAD): HmaOT1_17070.
- Methanol <=> Formaldehyde. Methanol + 2 Ferricytochrome cL <=> Formaldehyde + 2 Ferrocytochrome cL + 2 H+ (R01146, EC 1.1.2.10). Catalysed by lanthanide-dependent methanol dehydrogenase: HmaOT1_17500.
- (Z)-But-2-ene-1,2,3-tricarboxylate <=> (2S,3R)-3-Hydroxybutane-1,2,3-tricarboxylate. (2S,3R)-3-Hydroxybutane-1,2,3-tricarboxylate <=> (Z)-But-2-ene-1,2,3-tricarboxylate + H2O (R04425, EC 4.2.1.99). Catalysed by aconitate hydratase A / 2-methylisocitrate dehydratase: acnA.
- Acetaldehyde <=> Acetate. Acetaldehyde + NAD+ + H2O <=> Acetate + NADH + H+ (R00710, EC 1.2.1.3). Catalysed by aldehyde dehydrogenase (NAD+): HmaOT1_07435, HmaOT1_09300.
- Acetaldehyde <=> Acetate. Acetaldehyde + NADP+ + H2O <=> Acetate + NADPH + H+ (R00711, EC 1.2.1.-). Catalysed by aldehyde dehydrogenase: HmaOT1_04070.
- Glycolate <=> Glyoxylate. Glycolate + NADP+ <=> Glyoxylate + NADPH + H+ (R00465, EC 1.1.1.79). Catalysed by glyoxylate/hydroxypyruvate reductase: HmaOT1_05145, HmaOT1_13375.
